# RNA polymerase - Burkholderia mallei 2002734299
KEGG pathway bmab03020
Organism: Burkholderia mallei 2002734299 (Prokaryotes > Bacteria > Betaproteobacteria > Burkholderia)
Derived from the reference map by orthology, which does not show that the pathway is active here.
Class: Genetic Information Processing > Transcription

Genes:
* rpoB (BM45_137): DNA-directed RNA polymerase, beta subunit [K03043; EC 2.7.7.6]
* rpoC (BM45_138): DNA-directed RNA polymerase, beta' subunit [K03046; EC 2.7.7.6]
* rpoA (BM45_172): DNA-directed RNA polymerase, alpha subunit [K03040; EC 2.7.7.6]
* rpoZ (BM45_818): DNA-directed RNA polymerase, omega subunit [K03060; EC 2.7.7.6]
